Tyrosine metabolism in Helicobacter pylori Hp A 16
Subsystem of AGORA2 Helicobacter pylori Hp A 16, a genome-scale metabolic model of Helicobacter pylori Hp A 16, version 2.01. It holds 6 reactions and 7 genes.
Reactions are grouped by the subsystem they have in other AGORA2 strains.

- 3,4-Dihydroxymandelaldehyde + proton + Nicotinamide adenine dinucleotide - reduced <=> 3,4-Dihydroxyphenylethyleneglycol + Nicotinamide adenine dinucleotide in the cytoplasm. 3, 4-Dihydroxyphenylethyleneglycol:NAD+ Oxidoreductase (EC 1.1.1.1), encoded by AYS11_RS07335 or AYS11_RS02710. Rhea 31150; KEGG R04880; MetaNetX MNXR94833.
- L-Arogenate + Nicotinamide adenine dinucleotide <=> Carbon dioxide + Nicotinamide adenine dinucleotide - reduced + L-tyrosine in the cytoplasm. Arogenate dehydrogenase (NAD+) (EC 1.3.1.43), encoded by 992055.3.9_24.peg. MetaNetX MNXR7251.
- 2-Oxoglutarate + L-tyrosine <=> 3-(4-hydroxyphenyl)pyruvate + L-glutamate in the cytoplasm. Tyrosine Transaminase (EC 2.6.1.1, 2.6.1.5, 2.6.1.57, 2.6.1.9), encoded by 992055.3.830_10_21.peg. KEGG R00734; MetaNetX MNXR105000.
- Nicotinamide adenine dinucleotide + Prephenate => 3-(4-hydroxyphenyl)pyruvate + Carbon dioxide + Nicotinamide adenine dinucleotide - reduced in the cytoplasm. prephenate dehydrogenase (EC 1.3.1.12), encoded by 992055.3.9_24.peg. MetaNetX MNXR4402.
- Nicotinamide adenine dinucleotide phosphate + Prephenate => 3-(4-hydroxyphenyl)pyruvate + Carbon dioxide + Nicotinamide adenine dinucleotide phosphate - reduced in the cytoplasm. PrephenateNADP+ oxidoreductase(decarboxylating) (EC 1.3.1.13), encoded by AYS11_RS00045 or WP_000862745.1. MetaNetX MNXR4403.
- ATP + proton + Protein tyrosine <=> Protein Tyrosine Phosphate + ADP in the cytoplasm. ATP:[protein]-L-tyrosine O-phosphotransferase (receptor-type), encoded by WP_000960363.1.